Valine, leucine and isoleucine degradation - Salmonella enterica subsp. enterica serovar Newport SL254
KEGG pathway see00280
Organism: Salmonella enterica subsp. enterica serovar Newport SL254 (Prokaryotes > Bacteria > Enterobacteria > Salmonella)
Projected from a reference pathway through KEGG orthologs, so not all of it need apply to this organism.
Class: Metabolism > Amino acid metabolism

[Reactions]
- L-Leucine <=> 4-Methyl-2-oxopentanoate. L-Leucine + 2-Oxoglutarate <=> 4-Methyl-2-oxopentanoate + L-Glutamate (R01090, EC 2.6.1.42). Catalysed by branched-chain amino acid aminotransferase: ilvE (SNSL254_A4185).
- Enzyme N6-(dihydrolipoyl)lysine => Enzyme N6-(lipoyl)lysine. Enzyme N6-(dihydrolipoyl)lysine + NAD+ <=> Enzyme N6-(lipoyl)lysine + NADH + H+ (R07618, EC 1.8.1.4). Catalysed by dihydrolipoyl dehydrogenase: lpdA (SNSL254_A0167).
- 3-Methylbutanoyl-CoA => 3-Methylcrotonyl-CoA. 3-Methylbutanoyl-CoA + FAD <=> 3-Methylcrotonyl-CoA + FADH2 (R04095, EC 1.3.8.7). Catalysed by acyl-CoA dehydrogenase: SNSL254_A0928.
- (S)-2-Methylbutanoyl-CoA => 2-Methylbut-2-enoyl-CoA. (S)-2-Methylbutanoyl-CoA + Acceptor <=> 2-Methylbut-2-enoyl-CoA + Reduced acceptor (R03172, EC 1.3.8.7). Catalysed by acyl-CoA dehydrogenase: SNSL254_A0928.
- 2-Methylbut-2-enoyl-CoA => (2S,3S)-3-Hydroxy-2-methylbutanoyl-CoA. (2S,3S)-3-Hydroxy-2-methylbutanoyl-CoA <=> 2-Methylbut-2-enoyl-CoA + H2O (R04204, EC 4.2.1.17). Catalysed by 3-hydroxyacyl-CoA dehydrogenase / enoyl-CoA hydratase / 3-hydroxybutyryl-CoA epimerase: fadJ (SNSL254_A2577); 3-hydroxyacyl-CoA dehydrogenase / enoyl-CoA hydratase / 3-hydroxybutyryl-CoA epimerase / enoyl-CoA isomerase: fadB (SNSL254_A4262).
- (2S,3S)-3-Hydroxy-2-methylbutanoyl-CoA <=> 2-Methylacetoacetyl-CoA. (2S,3S)-3-Hydroxy-2-methylbutanoyl-CoA + NAD+ <=> 2-Methylacetoacetyl-CoA + NADH + H+ (R04203, EC 1.1.1.35). Catalysed by 3-hydroxyacyl-CoA dehydrogenase / enoyl-CoA hydratase / 3-hydroxybutyryl-CoA epimerase: fadJ; 3-hydroxyacyl-CoA dehydrogenase / enoyl-CoA hydratase / 3-hydroxybutyryl-CoA epimerase / enoyl-CoA isomerase: fadB.
- 2-Methylacetoacetyl-CoA => Propanoyl-CoA + Acetyl-CoA. Propanoyl-CoA + Acetyl-CoA <=> CoA + 2-Methylacetoacetyl-CoA (R00927, EC 2.3.1.16). Catalysed by acetyl-CoA acyltransferase: fadI (SNSL254_A2578), fadA (SNSL254_A4261).
- Acetyl-CoA <=> Acetoacetyl-CoA. 2 Acetyl-CoA <=> CoA + Acetoacetyl-CoA (R00238, EC 2.3.1.16, 2.3.1.9). Catalysed by acetyl-CoA C-acetyltransferase: SNSL254_A3251; acetyl-CoA acyltransferase: fadI, fadA.
- 2-Methylpropanoyl-CoA => 2-Methylprop-2-enoyl-CoA. 2-Methylpropanoyl-CoA + Acceptor <=> 2-Methylprop-2-enoyl-CoA + Reduced acceptor (R02661, EC 1.3.8.7). Catalysed by acyl-CoA dehydrogenase: SNSL254_A0928.
- 2-Methylprop-2-enoyl-CoA => (S)-3-Hydroxyisobutyryl-CoA. 2-Methylprop-2-enoyl-CoA + H2O <=> (S)-3-Hydroxyisobutyryl-CoA (R04224, EC 4.2.1.17). Catalysed by 3-hydroxyacyl-CoA dehydrogenase / enoyl-CoA hydratase / 3-hydroxybutyryl-CoA epimerase: fadJ; 3-hydroxyacyl-CoA dehydrogenase / enoyl-CoA hydratase / 3-hydroxybutyryl-CoA epimerase / enoyl-CoA isomerase: fadB.
- 3-Methylcrotonyl-CoA <=> 3-Hydroxyisovaleryl-CoA. 3-Hydroxyisovaleryl-CoA <=> 3-Methylcrotonyl-CoA + H2O (R04137, EC 4.2.1.17). Catalysed by 3-hydroxyacyl-CoA dehydrogenase / enoyl-CoA hydratase / 3-hydroxybutyryl-CoA epimerase: fadJ; 3-hydroxyacyl-CoA dehydrogenase / enoyl-CoA hydratase / 3-hydroxybutyryl-CoA epimerase / enoyl-CoA isomerase: fadB.
- L-Valine <=> 3-Methyl-2-oxobutanoic acid. L-Valine + 2-Oxoglutarate <=> 3-Methyl-2-oxobutanoic acid + L-Glutamate (R01214, EC 2.6.1.42). Catalysed by branched-chain amino acid aminotransferase: ilvE.
- L-Isoleucine <=> (S)-3-Methyl-2-oxopentanoic acid. L-Isoleucine + 2-Oxoglutarate <=> (S)-3-Methyl-2-oxopentanoic acid + L-Glutamate (R02199, EC 2.6.1.42). Catalysed by branched-chain amino acid aminotransferase: ilvE.
- L-3-Aminoisobutanoate <=> (S)-Methylmalonate semialdehyde. L-3-Aminoisobutanoate + 2-Oxoglutarate <=> (S)-Methylmalonate semialdehyde + L-Glutamate (R04188, EC 2.6.1.22). Catalysed by 4-aminobutyrate aminotransferase / (S)-3-amino-2-methylpropionate transaminase / 5-aminovalerate transaminase: gabT (SNSL254_A2989).
